Cardiolipin Biosynthesis CL(14:0/i-17:0/i-19:0/i-24:0) (SMP0203951)

Organism: Homo sapiens
Category: Metabolic

Summary:
Cardiolipin (CL) is an important component of the inner mitochondrial membrane where it constitutes about 20% of the total lipid composition. It is essential for the optimal function of numerous enzymes that are involved in mitochondrial energy metabolism (Wikipedia). Cardiolipin biosynthesis occurs mainly in the mitochondria, but there also exists an alternative synthesis route for CDP-diacylglycerol that takes place in the endoplasmic reticulum. This second route may supplement this pathway. All membrane-localized enzymes are coloured dark green in the image. First, dihydroxyacetone phosphate (or glycerone phosphate) from glycolysis is used by the cytosolic enzyme glycerol-3-phosphate dehydrogenase [NAD(+)] to synthesize sn-glycerol 3-phosphate. Second, the mitochondrial outer membrane enzyme glycerol-3-phosphate acyltransferase esterifies an acyl-group to the sn-1 position of sn-glycerol 3-phosphate to form 1-acyl-sn-glycerol 3-phosphate (lysophosphatidic acid or LPA). Third, the enzyme 1-acyl-sn-glycerol-3-phosphate acyltransferase converts LPA into phosphatidic acid (PA or 1,2-diacyl-sn-glycerol 3-phosphate) by esterifying an acyl-group to the sn-2 position of the glycerol backbone. PA is then transferred to the inner mitochondrial membrane to continue cardiolipin synthesis. Fourth, magnesium-dependent phosphatidate cytidylyltransferase catalyzes the conversion of PA into CDP-diacylglycerol. Fifth, CDP-diacylglycerol--glycerol-3-phosphate 3-phosphatidyltransferase synthesizes phosphatidylglycerophosphate (PGP). Sixth, phosphatidylglycerophosphatase and protein-tyrosine phosphatase dephosphorylates PGP to form phosphatidylglycerol (PG). Last, cardiolipin synthase catalyzes the synthesis of cardiolipin by transferring a phosphatidyl group from a second CDP-diacylglycerol to PG. It requires a divalent metal cation cofactor.

Proteins:
Glycerol-3-phosphate dehydrogenase [NAD(+)], cytoplasmic (GPD1, P21695); 1-Acyl-sn-glycerol-3-phosphate acyltransferase epsilon (AGPAT5, Q9NUQ2); Phosphatidate cytidylyltransferase 2 (CDS2, O95674); CDP-diacylglycerol--glycerol-3-phosphate 3-phosphatidyltransferase, mitochondrial (PGS1, Q32NB8); Phosphatidylglycerophosphatase and protein-tyrosine phosphatase 1 (PTPMT1, Q8WUK0); Cardiolipin synthase (CRLS1, Q9UJA2); Glycerol-3-phosphate acyltransferase

Genes in the diagram:
GPAM

Metabolites:
CDP-DG(i-19:0/i-24:0); Coenzyme A; Cytidine monophosphate; Cytidine triphosphate; Dihydroxyacetone phosphate; Glycerol 3-phosphate; Hydrogen Ion; Isoheptadecanoyl-CoA; LysoPA(14:0/0:0); NAD; NADH; PA(14:0/i-17:0); PG(16:0/16:0); Phosphate; Pyrophosphate; Tetradecanoyl-CoA ; Water

Reactions among these elements:
1. Dihydroxyacetone phosphate + NADH => Glycerol 3-phosphate + NAD; enzyme: Glycerol-3-phosphate dehydrogenase [NAD(+)], cytoplasmic (GPD1)
2. Tetradecanoyl-CoA  + Glycerol 3-phosphate => Coenzyme A + LysoPA(14:0/0:0); enzyme: Glycerol-3-phosphate acyltransferase (GPAM), glycerol-3-phosphate acyltransferase

References:
PMID 16678169, PMID 21173190, PMID 22409430, PMID 18238778, PMID 16460752, PMID 24549054, PMID 7772607, PMID 14702039, PMID 17974005